De Novo Triacylglycerol Biosynthesis TG(15:0/15:0/22:5(4Z,7Z,10Z,13Z,16Z)) (SMP0016968, PW017843)

Organism: Homo sapiens
Category: Metabolic

Description
A triglyceride (TG, triacylglycerol, TAG, or triacylglyceride) is an ester derived from glycerol and three fatty acids. Triglycerides are the main constituents of body fat in humans and other animals, as well as vegetable fat. They are also present in the blood to enable the bidirectional transference of adipose fat and blood glucose from the liver, and are a major component of human skin oils. (Wikipedia) De novo biosynthesis of triglycerides is also known as the phosphatidic acid pathway, and it is mainly associated with the liver and adipose tissue. All membrane-localized enzymes are coloured dark green in the image. First, dihydroxyacetone phosphate (or glycerone phosphate) from glycolysis is used by the cytosolic enzyme glycerol-3-phosphate dehydrogenase [NAD(+)] to synthesize sn-glycerol 3-phosphate. Second, the mitochondrial outer membrane enzyme glycerol-3-phosphate acyltransferase esterifies an acyl-group to the sn-1 position of sn-glycerol 3-phosphate to form 1-acyl-sn-glycerol 3-phosphate (lysophosphatidic acid or LPA). The next three steps are localized to the endoplasmic reticulum membrane. The enzyme 1-acyl-sn-glycerol-3-phosphate acyltransferase converts LPA into phosphatidic acid (1,2-diacyl-sn-glycerol 3-phosphate) by esterifying an acyl-group to the sn-2 position of the glycerol backbone. Next, magnesium-dependent phosphatidate phosphatase catalyzes the conversion of phosphatidic acid into diacylglycerol. Last, the enzyme diacylglycerol O-acyltransferase synthesizes triacylglycerol from diacylglycerol and a fatty acyl-CoA.

Reactions and transport
1. NADH + Dihydroxyacetone phosphate + Hydrogen Ion => NAD + Glycerol 3-phosphate; catalysed by Glycerol-3-phosphate dehydrogenase [NAD(+)], cytoplasmic (GPD1)
2. Pentadecanoyl-CoA + Glycerol 3-phosphate => Coenzyme A + LPA(15:0/0:0); catalysed by Glycerol-3-phosphate acyltransferase 1, mitochondrial (GPAM)
3. Pentadecanoyl-CoA + LPA(15:0/0:0) => Coenzyme A + PA(15:0/15:0); catalysed by 1-acyl-sn-glycerol-3-phosphate acyltransferase alpha (AGPAT1)
4. Water + PA(15:0/15:0) => Phosphate + DG(15:0/15:0/0:0); catalysed by Phosphatidate phosphatase LPIN1 (LPIN1)
5. Osbondoyl-CoA + DG(15:0/15:0/0:0) => Coenzyme A + TG(15:0/15:0/22:5(4Z,7Z,10Z,13Z,16Z)); catalysed by Diacylglycerol O-acyltransferase 1 (DGAT1)

Linked pathways
Glycolysis via Dihydroxyacetone phosphate

Proteins
Glycerol-3-phosphate acyltransferase 1, mitochondrial (GPAM, Q9HCL2); Glycerol-3-phosphate dehydrogenase [NAD(+)], cytoplasmic (GPD1, P21695); 1-acyl-sn-glycerol-3-phosphate acyltransferase alpha (AGPAT1, Q99943); Diacylglycerol O-acyltransferase 1 (DGAT1, O75907); Phosphatidate phosphatase LPIN1 (LPIN1, Q14693)

Metabolites
Coenzyme A; DG(15:0/15:0/0:0); Dihydroxyacetone phosphate; Glycerol 3-phosphate; Hydrogen Ion; LPA(15:0/0:0); NAD; NADH; Osbondoyl-CoA; PA(15:0/15:0); Pentadecanoyl-CoA; Phosphate; TG(15:0/15:0/22:5(4Z,7Z,10Z,13Z,16Z)); Water

References
PMID 18238778, PMID 21873652, PMID 16214399, PMID 8944226, PMID 24549054, PMID 7772607, PMID 14702039, PMID 17974005